Alanine and aspartate metabolism in Marvinbryantia formatexigens
Subsystem of Marvinbryantia_formatexigens_I_52_DSM_14469 (opencobra/cobratoolbox), a genome-scale metabolic model of Marvinbryantia formatexigens. It holds 9 reactions and 12 genes.

reaction | equation | compartment | EC | gene rule | PMID
ALAR: alanine racemase | L-alanine <=> D-alanine | cytosol | 5.1.1.1 | 478749.5.peg.1145 | -
ALAALA: D-alanine--D-alanine ligase (EC 6.3.2.4) | ATP + 2 D-alanine => proton + hydrogenphosphate + ADP + D-Alanyl-D-alanine | cytosol | - | 478749.5.peg.3394 | -
ARGSL: argininosuccinate lyase | N(omega)-(L-Arginino)succinate <=> Fumarate + L-argininium(1+) | cytosol | 4.3.2.1 | 478749.5.peg.1767 or 478749.5.peg.890 | -
ARGSSr: argininosuccinate synthase, reversible | ATP + L-aspartate(1-) + L-citrulline <=> proton + AMP + Diphosphate + N(omega)-(L-Arginino)succinate | cytosol | - | 478749.5.peg.2445 | -
ASNS1: asparagine synthase (glutamine-hydrolysing) | Water + ATP + L-glutamine + L-aspartate(1-) => proton + L-glutamate(1-) + AMP + Diphosphate + L-asparagine | cytosol | 6.3.5.4 | 478749.5.peg.1808 or 478749.5.peg.3543 | -
r0127: L-Asparagine amidohydrolase Alanine and aspartate metabolism / Cyanoamino acid metabolism / Nitrogen metabolism EC:3.5.1.1 EC:3.5.1.38 | Water + L-asparagine => L-aspartate(1-) + Ammonium | cytosol | - | 478749.5.peg.3011 | -
ASNS2: asparagine synthetase | ATP + L-aspartate(1-) + Ammonium => proton + AMP + Diphosphate + L-asparagine | cytosol | 6.3.1.1, 6.3.5.4 | 478749.5.peg.4130 | -
ASPT: L-aspartase | L-aspartate(1-) => Fumarate + Ammonium | cytosol | 4.3.1.1 | 478749.5.peg.1148 | -
ASPTA: aspartate transaminase | 2-Oxoglutarate + L-aspartate(1-) <=> L-glutamate(1-) + Oxaloacetate | cytosol | 2.6.1.1 | 478749.5.peg.2715 or 478749.5.peg.4181 | -